Carotenoid biosynthesis in Burkholderia ambifaria (strain ATCC BAA-244 / AMMD)
Subsystem of Path2Models BMID000000141791, a genome-scale metabolic model of Burkholderia ambifaria (strain ATCC BAA-244 / AMMD). It holds 5 reactions and 7 genes.
The model assigns no subsystems; reactions are grouped by the KEGG pathway of their KEGG reaction, so a group may be only a fragment of its pathway. Arrows are two-way because the pipeline did not curate directions.

reaction | equation | compartment | EC | gene rule | PMID
MNXR57020_i: Geranylgeranyl-diphosphate:geranylgeranyl-diphosphate geranylgeranyltransferase | 2 Geranylgeranyl diphosphate <-> diphosphate(3-) + (1R,2R,3R)-prephytoene diphosphate | intracellular | 2.5.1.32, 2.5.1.99 | Bamb_1922 or Bamb_4953 | -
MNXR15602_i: prephytoene diphosphate:geranylgeranyl-diphosphate geranylgeranyltransferase | diphosphate(3-) + 15-cis-phytoene <-> (1R,2R,3R)-prephytoene diphosphate | intracellular | 2.5.1.32 | Bamb_1922 or Bamb_4953 or MetaCyc_GH48_3757_MONOMER or MetaCyc_GH48_5030_MONOMER or MetaCyc_GH48_1970_MONOMER | -
MNXR8603_i: prephytoene diphosphate:geranylgeranyl-diphosphate geranylgeranyltransferase | diphosphate(3-) + all-trans-phytoene <-> (1R,2R,3R)-prephytoene diphosphate | intracellular | 2.5.1.32, 2.5.1.99 | Bamb_1922 or Bamb_4953 or MetaCyc_GH48_3757_MONOMER or MetaCyc_GH48_5030_MONOMER or MetaCyc_GH48_1970_MONOMER | -
MNXR59177_i: farnesyl-diphosphate:farnesyl-diphosphate farnesyltransferase | 2 Farnesyl diphosphate <-> diphosphate(3-) + presqualene diphosphate | intracellular | 2.5.1.-, 2.5.1.103, 2.5.1.21, 2.5.1.96 | Bamb_3686 or MetaCyc_GH48_3757_MONOMER or MetaCyc_GH48_5030_MONOMER or MetaCyc_GH48_1970_MONOMER | -
MNXR9561_i: torulene:oxygen 4',5'-oxidoreductase (bond-cleaving) | dioxygen + torulene <-> 3-methylbut-2-enal + 4'-apo-beta-carotenal | intracellular | 1.13.11.59 | MetaCyc_GH48_223_MONOMER | -

Genes: Bamb_1922, Bamb_4953, MetaCyc_GH48_3757_MONOMER, MetaCyc_GH48_5030_MONOMER, MetaCyc_GH48_1970_MONOMER, Bamb_3686, MetaCyc_GH48_223_MONOMER